Path2Models BMID000000140480: Polyketide sugar unit biosynthesis
Organism: Streptococcus suis ST3
4 reactions and 8 genes.
The model assigns no subsystems; reactions are grouped by the KEGG pathway of their KEGG reaction, so a group may be only a fragment of its pathway. Arrows are two-way because the pipeline did not curate directions.

- H(+) + dTDP-4-dehydro-6-deoxy-L-mannose(2-) + NADPH <-> NADP(+) + dTDP-6-deoxy-beta-L-mannose in the intracellular. dTDP-6-deoxy-L-talose:NADP+ 4-oxidoreductase (EC 1.1.1.133, 1.1.1.134), encoded by SSUST3_0689 or MetaCyc_GHXD_726_MONOMER. KEGG R02776, R02777.
- dTDP-4-dehydro-6-deoxy-L-mannose(2-) <-> dTDP-4-dehydro-6-deoxy-alpha-D-glucose in the intracellular. dTDP-4-dehydro-6-deoxy-D-glucose 3,5-epimerase (EC 5.1.3.13), encoded by SSUST3_0686 or MetaCyc_GHXD_723_MONOMER. KEGG R06514.
- H2O + dTDP-4-dehydro-6-deoxy-alpha-D-glucose <-> dTDP-alpha-D-glucose in the intracellular. dTDPglucose 4,6-hydro-lyase (EC 4.2.1.46), encoded by SSUST3_0688 or MetaCyc_GHXD_725_MONOMER. KEGG R06513.
- H(+) + diphosphate(3-) + dTDP-alpha-D-glucose <-> H(+) + dTTP(3-) + alpha-D-glucose 1-phosphate(2-) in the intracellular. dTTP:alpha-D-glucose-1-phosphate thymidylyltransferase (EC 2.7.7.24, 2.7.7.33), encoded by SSUST3_0685 or MetaCyc_GHXD_722_MONOMER. KEGG R02328.

Genes: SSUST3_0689, MetaCyc_GHXD_726_MONOMER, SSUST3_0686, MetaCyc_GHXD_723_MONOMER, SSUST3_0688, MetaCyc_GHXD_725_MONOMER, SSUST3_0685, MetaCyc_GHXD_722_MONOMER